SRR9222331.asm1 (Gibbons-Lab/2021_microbiome_course_data): Transport (part 2 of 2)
Organism: an organism or community that the file does not name
183 reactions and 162 genes.
The model file names no subsystems; reactions are grouped by the subsystem or pathway that their identifiers have in BiGG, VMH, KEGG or MetaCyc, so a group may be only a fragment of its pathway.

95. L-leucine transport in via sodium symport (LEUt4rpp)
   L-Leucine [periplasm] + Sodium [periplasm] ⇌ L-Leucine [cytosol] + Sodium [cytosol]
   Genes: k79_27_47

96. L leucine reversible transport via proton symport (LEUt2r)
   H+ [extracellular space] + L-Leucine [extracellular space] → H+ [cytosol] + L-Leucine [cytosol]
   Genes: k79_27_47

97. Laminoribiose transport via ABC-transporter (LMN2abc)
   ATP [cytosol] + H2O [cytosol] + Laminaribiose [extracellular space] → ADP [cytosol] + H+ [cytosol] + Laminaribiose [cytosol] + Phosphate [cytosol]
   Genes: k79_117_2 and k79_117_3

98. MALTHPabc
   ATP [cytosol] + H2O [cytosol] + Maltoheptaose [extracellular space] → ADP [cytosol] + H+ [cytosol] + Maltoheptaose [cytosol] + Phosphate [cytosol]
   Genes: k79_117_47 and k79_4_3

99. Maltohexaose transport via ABC system (MALTHXabc)
   ATP [cytosol] + H2O [cytosol] + Maltohexaose [extracellular space] → ADP [cytosol] + H+ [cytosol] + Maltohexaose [cytosol] + Phosphate [cytosol]
   Genes: k79_117_2 and k79_117_3 and k79_4_3

100. Maltotriose transport via ABC system (MALTTRabc), EC 3.6.3
   ATP [cytosol] + H2O [cytosol] + Maltotriose [extracellular space] → ADP [cytosol] + H+ [cytosol] + Maltotriose [cytosol] + Phosphate [cytosol]
   Genes: k79_117_3 or (k79_117_2 and k79_117_3) or (k79_117_2 and k79_117_3 and k79_4_3)

101. Maltose transport via ABC system (MALTabc), EC 3.6.3.19
   ATP [cytosol] + H2O [cytosol] + Maltose [extracellular space] → ADP [cytosol] + H+ [cytosol] + Maltose [cytosol] + Phosphate [cytosol]
   Genes: k79_117_3 or k79_4_3 or (k79_117_2 and k79_117_3) or (k79_117_46 and k79_117_47) or (k79_117_46 and k79_64_4) or (k79_117_47 and k79_4_3) or (k79_117_45 and k79_117_46 and k79_117_47 and k79_4_3)

102. Maltose transport via PEP:Pyr PTS (MALTpts)
   Maltose [extracellular space] + Phosphoenolpyruvate [cytosol] → Maltose 6'-phosphate [cytosol] + Pyruvate [cytosol]
   Genes: (k79_74_72 and k79_74_73) or (k79_74_74 and k79_74_75) or (k79_62_35 and k79_74_72 and k79_74_73 and k79_74_75)

103. Malate HNa lactate antiporter (MALt10)
   2 H+ [extracellular space] + L-Lactate [cytosol] + L-Malate [extracellular space] + Sodium [cytosol] → 2 H+ [cytosol] + L-Lactate [extracellular space] + L-Malate [cytosol] + Sodium [extracellular space]
   Genes: k79_10_16

104. L malate reversible transport via proton symport (MALt2r)
   H+ [extracellular space] + L-Malate [extracellular space] → H+ [cytosol] + L-Malate [cytosol]
   Genes: k79_96_18

105. Mannobiose transport via ABC transporter (MANBabc)
   ATP [cytosol] + H2O [cytosol] + Mannobiose (beta-1,4) [extracellular space] → ADP [cytosol] + H+ [cytosol] + Mannobiose (beta-1,4) [cytosol] + Phosphate [cytosol]
   Genes: k79_74_19

106. Mannotriose transport via ABC transporter (MANTRabc)
   ATP [cytosol] + H2O [cytosol] + Mannotriose (beta-1,4) [extracellular space] → ADP [cytosol] + H+ [cytosol] + Mannotriose (beta-1,4) [cytosol] + Phosphate [cytosol]
   Genes: k79_74_19

107. D-mannose transport via PEP:Pyr PTS (MANpts)
   D-Mannose [extracellular space] + Phosphoenolpyruvate [cytosol] → D-Mannose 6-phosphate [cytosol] + Pyruvate [cytosol]
   Genes: k79_57_29 or (k79_109_36 and k79_109_38) or (k79_109_37 and k79_109_38) or (k79_109_37 and k79_61_6) or (k79_74_72 and k79_74_73) or (k79_109_36 and k79_109_37 and k79_109_38) or (k79_109_37 and k79_74_72 and k79_74_73) or (k79_109_38 and k79_74_72 and k79_74_73) or (k79_121_30 and k79_74_72 and k79_74_73) or (k79_121_30 and k79_74_72 and k79_74_73 and k79_74_75)

108. Melibiose transport via ABC system (import) (MELIBabc)
   ATP [cytosol] + H2O [cytosol] + Melibiose [extracellular space] → ADP [cytosol] + H+ [cytosol] + Melibiose [cytosol] + Phosphate [cytosol]
   Genes: k79_117_2 and k79_117_3

109. L-Methionine S-oxide transport via ABC system (METSOX1abc)
   ATP [cytosol] + H2O [cytosol] + L-Methionine Sulfoxide [extracellular space] → ADP [cytosol] + H+ [cytosol] + L-Methionine Sulfoxide [cytosol] + Phosphate [cytosol]
   Genes: (k79_129_42 and k79_129_43) or (k79_129_43 and k79_78_31)

110. L-Methionine R-oxide transport via ABC system (METSOX2abc)
   ATP [cytosol] + H2O [cytosol] + L-methionine-R-sulfoxide [extracellular space] → ADP [cytosol] + H+ [cytosol] + L-methionine-R-sulfoxide [cytosol] + Phosphate [cytosol]
   Genes: (k79_129_42 and k79_129_43) or (k79_129_43 and k79_78_31)

111. L methionine R oxide transport via ABC system (METSRabc)
   ATP [cytosol] + H2O [cytosol] + L methionine R oxide [extracellular space] → ADP [cytosol] + H+ [cytosol] + L methionine R oxide [cytosol] + Phosphate [cytosol]
   Genes: (k79_129_42 and k79_129_43 and k79_129_44) or (k79_41_9 and k79_89_10 and k79_89_11)

112. L methionine S oxide transport via ABC system (METSabc)
   ATP [cytosol] + H2O [cytosol] + L Methionine S oxide [extracellular space] → ADP [cytosol] + H+ [cytosol] + L Methionine S oxide [cytosol] + Phosphate [cytosol]
   Genes: (k79_129_42 and k79_129_43 and k79_129_44) or (k79_41_9 and k79_89_10 and k79_89_11)

113. L-methionine transport via ABC system (METabc)
   ATP [cytosol] + H2O [cytosol] + L-Methionine [extracellular space] → ADP [cytosol] + H+ [cytosol] + L-Methionine [cytosol] + Phosphate [cytosol]
   Genes: k79_41_9 or k79_49_3 or k79_4_6 or k79_78_30 or k79_89_10 or (k79_129_42 and k79_78_30) or (k79_129_43 and k79_78_29) or (k79_78_30 and k79_78_31) or (k79_129_42 and k79_129_43 and k79_129_44) or (k79_129_42 and k79_129_43 and k79_78_29) or (k79_129_42 and k79_78_29 and k79_78_30) or (k79_129_43 and k79_78_29 and k79_78_31) or (k79_41_9 and k79_89_10 and k79_89_11) or (k79_78_29 and k79_78_30 and k79_78_31)

114. D-Mannitol 1-phosphate transport (transport mechanism unknown - evidence from biolog data) (MNL1P_Et)
   D-Mannitol 1-phosphate [extracellular space] ⇌ D-Mannitol 1-phosphate [cytosol]

115. Mannitol transport via PEP:Pyr PTS (MNLpts)
   D-Mannitol [extracellular space] + Phosphoenolpyruvate [cytosol] → D-Mannitol 1-phosphate [cytosol] + Pyruvate [cytosol]
   Genes: k79_74_72 and k79_74_73

116. Manganese transport via ABC system (MNabc), EC 3.6.3.35
   ATP [cytosol] + H2O [cytosol] + Manganese [extracellular space] → ADP [cytosol] + H+ [cytosol] + Manganese [cytosol] + Phosphate [cytosol]
   Genes: k79_64_35 or k79_70_115 or (k79_121_43 and k79_121_46) or (k79_121_46 and k79_121_47) or (k79_121_46 and k79_44_9)

117. Molybdate transport via ABC system (MOBDabc), EC 3.6.3.29
   ATP [cytosol] + H2O [cytosol] + Molybdate [extracellular space] → ADP [cytosol] + H+ [cytosol] + Molybdate [cytosol] + Phosphate [cytosol]
   Genes: k79_101_11 or k79_106_67 or k79_10_5 or k79_62_62 or k79_62_63 or (k79_101_11 and k79_62_63) or (k79_106_67 and k79_62_62) or (k79_106_67 and k79_62_63) or (k79_62_62 and k79_62_63) or (k79_101_11 and k79_62_62 and k79_62_63) or (k79_106_67 and k79_62_62 and k79_62_63)

118. Methanesulfonate transport via ABC system (MSO3abc)
   ATP [cytosol] + H2O [cytosol] + Methanesulfonate [extracellular space] → ADP [cytosol] + H+ [cytosol] + Methanesulfonate [cytosol] + Phosphate [cytosol]
   Genes: k79_45_7

119. NADH: quinone oxidoreductas, NQR-type (NADHNQR)
   4 H+ [cytosol] + Sodium [cytosol] + NADH [cytosol] + Ubiquinone-8 [cytosol] → 3 H+ [periplasm] + Sodium [periplasm] + NAD+ [cytosol] + Ubiquinol-8 [cytosol]
   Genes: k79_47_11 and k79_47_9

120. Potassium/sodium symport system (periplasm) (NAKt2pp)
   Potassium [periplasm] + Sodium [periplasm] → Potassium [cytosol] + Sodium [cytosol]
   Genes: k79_121_55

121. Potassium transport via uniport (facilitated diffusion) (Kt1)
   Potassium [extracellular space] ⇌ Potassium [cytosol]
   Genes: k79_106_76 or k79_109_11 or k79_71_3

122. Ammonium transport out via K+ antiport (NH4t4)
   Potassium [cytosol] + Ammonium [extracellular space] → Potassium [extracellular space] + Ammonium [cytosol]
   Genes: k79_111_26

123. Sodium proton antiporter (H:NA is 2) (NAt3_2)
   2 H+ [extracellular space] + Sodium [cytosol] → 2 H+ [cytosol] + Sodium [extracellular space]
   Genes: k79_131_33 or (k79_10_16 and k79_131_33)

124. Ammonia ireversible transport (periplasm) (NH4tpp_1)
   H+ [periplasm] + Ammonium [periplasm] → H+ [cytosol] + Ammonium [cytosol]
   Genes: k79_111_26

125. OXAt_1
   Oxalate [extracellular space] ⇌ Oxalate [cytosol]

126. Phosphate transport via ABC system (PIabc), EC 3.6.3.27
   ATP [cytosol] + H2O [cytosol] + Phosphate [extracellular space] → ADP [cytosol] + H+ [cytosol] + 2 Phosphate [cytosol]
   Genes: k79_34_11 or k79_34_12 or k79_34_13 or k79_34_14 or (k79_34_13 and k79_34_14) or (k79_34_12 and k79_34_13 and k79_34_14) or (k79_34_11 and k79_34_12 and k79_34_13 and k79_34_14)

127. Phosphate transport in/out via three Na+ symporter (PIt7)
   3 Sodium [extracellular space] + Phosphate [extracellular space] → 3 Sodium [cytosol] + Phosphate [cytosol]
   Genes: k79_40_33

128. Propanoyl phosphate transport (transport mechanism unknown - evidence from biolog data) (PPAP_Et)
   Propanoyl phosphate [extracellular space] ⇌ Propanoyl phosphate [cytosol]

129. Diphosphate transport in via ABC system (PPIabc)
   ATP [cytosol] + H2O [cytosol] + Diphosphate [extracellular space] → ADP [cytosol] + H+ [cytosol] + Phosphate [cytosol] + Diphosphate [cytosol]
   Genes: k79_34_11 and k79_34_12 and k79_34_13 and k79_34_14

130. Tripeptide Opp3 transport (PROHISGLUtr)
   ATP [cytosol] + H2O [cytosol] + Proline-histidine-glutamine tripeptide [extracellular space] → ADP [cytosol] + H+ [cytosol] + Phosphate [cytosol] + Proline-histidine-glutamine tripeptide [cytosol]
   Genes: k79_119_10 and k79_119_8 and k79_14_11 and k79_14_8 and k79_14_9

131. L-proline transport via ABC system (PROabc)
   ATP [cytosol] + H2O [cytosol] + L-Proline [extracellular space] → ADP [cytosol] + H+ [cytosol] + Phosphate [cytosol] + L-Proline [cytosol]
   Genes: k79_108_50 or k79_129_44 or k79_41_9 or k79_49_3 or k79_4_6 or k79_64_8 or k79_89_10 or (k79_121_46 and k79_78_30)

132. Putrescine transport via ABC system (PTRCabc), EC 3.6.3.31
   ATP [cytosol] + H2O [cytosol] + Putrescine [extracellular space] → ADP [cytosol] + H+ [cytosol] + Phosphate [cytosol] + Putrescine [cytosol]
   Genes: k79_106_7 or k79_110_31 or (k79_106_7 and k79_106_8) or (k79_106_10 and k79_106_7 and k79_106_8 and k79_106_9)

133. Riboflavin transport in via proton symport (RIBFLVt2)
   H+ [extracellular space] + Riboflavin C17H20N4O6 [extracellular space] → H+ [cytosol] + Riboflavin C17H20N4O6 [cytosol]
   Genes: k79_44_4 and k79_44_5 and k79_44_6

134. L-Rhamnose transport (transport mechanism unknown - evidence from biolog data) (RMN_Et)
   L-Rhamnose [extracellular space] ⇌ L-Rhamnose [cytosol]

135. L-rhamnose transport (ATP-dependent) (RMNabc)
   ATP [cytosol] + H2O [cytosol] + L-Rhamnose [extracellular space] → ADP [cytosol] + H+ [cytosol] + Phosphate [cytosol] + L-Rhamnose [cytosol]
   Genes: k79_119_8 and k79_74_17 and k79_74_18

136. Salicin transport via PEP:Pyr PTS (SALCpts)
   Phosphoenolpyruvate [cytosol] + Salicin [extracellular space] → Pyruvate [cytosol] + Salicin 6-phosphate [cytosol]
   Genes: (k79_74_72 and k79_74_73) or (k79_74_72 and k79_74_74) or (k79_70_49 and k79_74_72 and k79_74_73)

137. Tripeptide transport (SERGLUGLNtr)
   ATP [cytosol] + H2O [cytosol] + Serine-glutamine-glycine tripeptide [extracellular space] → ADP [cytosol] + H+ [cytosol] + Phosphate [cytosol] + Serine-glutamine-glycine tripeptide [cytosol]
   Genes: k79_119_10 and k79_119_8 and k79_14_11 and k79_14_8 and k79_14_9

138. L-serine transport via ABC system (periplasm) (SERabcpp)
   ATP [cytosol] + H2O [cytosol] + L-Serine [periplasm] → ADP [cytosol] + H+ [cytosol] + Phosphate [cytosol] + L-Serine [cytosol]
   Genes: k79_129_31

139. Siderophore Mediated Iron Acquisition: Staphyloferrin A transport via ABC (SMIA1abc)
   ATP [cytosol] + H2O [cytosol] + Iron bound extracellular staphyloferrin B [extracellular space] → ADP [cytosol] + Fe2+ [cytosol] + H+ [cytosol] + Phosphate [cytosol] + Staphyloferrin B [cytosol]
   Genes: k79_70_148 and k79_70_150 and k79_70_151

140. STFRNBt
   Staphyloferrin B [cytosol] → Staphyloferrin B [extracellular space]

141. Siderophore Mediated Iron Acquisition: Staphyloferrin B transport via ABC (SMIA2abc)
   ATP [cytosol] + H2O [cytosol] + Iron bound extracellular staphyloferrin A [extracellular space] → ADP [cytosol] + Fe2+ [cytosol] + H+ [cytosol] + Phosphate [cytosol] + Staphyloferrin A [cytosol]
   Genes: k79_70_149 and k79_70_150 and k79_70_151

142. Siderophore Mediated Iron Acquisition: Staphyloferrin A export (SMIA1Eabc)
   ATP [cytosol] + H2O [cytosol] + Staphyloferrin A [cytosol] → ADP [cytosol] + H+ [cytosol] + Phosphate [cytosol] + Staphyloferrin A [extracellular space]
   Genes: k79_70_148 and k79_70_150 and k79_70_151

143. Sulfate transport in via proton symport (SO4t2)
   H+ [extracellular space] + Sulfate [extracellular space] → H+ [cytosol] + Sulfate [cytosol]
   Genes: k79_129_33

144. Spermidine transport via ABC system (SPMDabc), EC 3.6.3.31
   ATP [cytosol] + H2O [cytosol] + Spermidine [extracellular space] → ADP [cytosol] + H+ [cytosol] + Phosphate [cytosol] + Spermidine [cytosol]
   Genes: k79_106_7 or k79_106_9 or (k79_106_7 and k79_106_8) or (k79_106_10 and k79_106_7 and k79_106_8 and k79_106_9)

145. Sucrose ABC transporter (periplasm) (SUCRabcpp_syn)
   ATP [cytosol] + H2O [cytosol] + Sucrose [periplasm] → ADP [cytosol] + H+ [cytosol] + Phosphate [cytosol] + Sucrose [cytosol]
   Genes: k79_4_3 and k79_57_11 and k79_75_13

146. Sucrose transport via PEP:Pyr PTS (SUCpts)
   Phosphoenolpyruvate [cytosol] + Sucrose [extracellular space] → Pyruvate [cytosol] + Sucrose 6-phosphate [cytosol]
   Genes: k79_117_36 or (k79_74_72 and k79_74_73) or (k79_117_36 and k79_74_72 and k79_74_73) or (k79_70_49 and k79_74_72 and k79_74_73) or (k79_74_72 and k79_74_73 and k79_78_46)

147. Sulfate transport via ABC system (SULabc), EC 3.6.3.25
   ATP [cytosol] + H2O [cytosol] + Sulfate [extracellular space] → ADP [cytosol] + H+ [cytosol] + Phosphate [cytosol] + Sulfate [cytosol]
   Genes: k79_106_67 or k79_27_16 or k79_45_7 or k79_62_62 or k79_62_63 or k79_64_8 or (k79_106_67 and k79_62_62) or (k79_106_67 and k79_62_63) or (k79_121_97 and k79_75_12) or (k79_62_62 and k79_62_63) or (k79_106_67 and k79_62_62 and k79_62_63)

148. Sulfur diffusion (St)
   Sulfur [extracellular space] ⇌ Sulfur [cytosol]
   Genes: none (spontaneous)

149. Tartrate/succinate antiporter (TARTRt7)
   Succinate [cytosol] + L-tartrate [extracellular space] ⇌ Succinate [extracellular space] + L-tartrate [cytosol]

150. Taurine transport via ABC system (TAURabc), EC 3.6.3.36
   ATP [cytosol] + H2O [cytosol] + Taurine [extracellular space] → ADP [cytosol] + H+ [cytosol] + Phosphate [cytosol] + Taurine [cytosol]
   Genes: k79_43_19 or k79_43_20 or k79_45_7 or k79_64_8 or (k79_43_20 and k79_64_8)

151. Thymidine transport in via proton symport (THMDt2)
   H+ [extracellular space] + Thymidine [extracellular space] → H+ [cytosol] + Thymidine [cytosol]
   Genes: k79_27_19

152. Thiamine transport via ABC system (THMabc)
   ATP [cytosol] + H2O [cytosol] + Thiamin [extracellular space] → ADP [cytosol] + H+ [cytosol] + Phosphate [cytosol] + Thiamin [cytosol]
   Genes: k79_106_16 or (k79_106_16 and k79_106_17)

153. Trehalose  transport via ABC system (TREabc)
   ATP [cytosol] + H2O [cytosol] + Trehalose [extracellular space] → ADP [cytosol] + H+ [cytosol] + Phosphate [cytosol] + Trehalose [cytosol]
   Genes: k79_117_3 or (k79_117_47 and k79_4_3)

154. Trehalose transport via PEP:Pyr PTS (TREpts), EC 2.7.1.69
   Phosphoenolpyruvate [cytosol] + Trehalose [extracellular space] → Pyruvate [cytosol] + Alpha,alpha'-Trehalose 6-phosphate [cytosol]
   Genes: (k79_27_55 and k79_74_75) or (k79_117_36 and k79_74_72 and k79_74_73) or (k79_70_164 and k79_74_72 and k79_74_73)

155. Thiosulfate transport via ABC system (TSULabc), EC 3.6.3.25
   ATP [cytosol] + H2O [cytosol] + Thiosulfate [extracellular space] → ADP [cytosol] + H+ [cytosol] + Phosphate [cytosol] + Thiosulfate [cytosol]
   Genes: k79_106_67 or k79_62_62 or k79_62_63 or k79_64_8 or (k79_106_67 and k79_62_62) or (k79_106_67 and k79_62_63) or (k79_62_62 and k79_62_63) or (k79_106_67 and k79_62_62 and k79_62_63)

156. Urate permease (URATEt_1)
   H+ [extracellular space] + Urate [extracellular space] → H+ [cytosol] + Urate [cytosol]
   Genes: k79_108_5

157. Uracil transport in via proton symport (URAt2)
   H+ [extracellular space] + Uracil [extracellular space] → H+ [cytosol] + Uracil [cytosol]
   Genes: k79_108_5 or k79_45_41

158. L-valine transport via ABC system (VALabc)
   ATP [cytosol] + H2O [cytosol] + L-Valine [extracellular space] → ADP [cytosol] + H+ [cytosol] + Phosphate [cytosol] + L-Valine [cytosol]
   Genes: k79_41_9 or k79_49_3 or k79_4_6 or k79_89_10 or (k79_43_26 and k79_78_18)

159. L valine reversible transport via proton symport (VALt2r)
   H+ [extracellular space] + L-Valine [extracellular space] → H+ [cytosol] + L-Valine [cytosol]
   Genes: k79_27_47

160. Xanthine transport in via proton symport (XANt2)
   H+ [extracellular space] + Xanthine [extracellular space] → H+ [cytosol] + Xanthine [cytosol]
   Genes: k79_108_5

161. Xylotriose ABC transport (XYL3abc)
   ATP [cytosol] + H2O [cytosol] + Xylotriose [extracellular space] → ADP [cytosol] + H+ [cytosol] + Phosphate [cytosol] + Xylotriose [cytosol]
   Genes: k79_113_34 and k79_119_8

162. Oligo-xylan ABC transport (XYLANabc)
   ATP [cytosol] + H2O [cytosol] + Xylan (4 backbone units, 1 glcur side chain) [extracellular space] → ADP [cytosol] + H+ [cytosol] + Phosphate [cytosol] + Xylan (4 backbone units, 1 glcur side chain) [cytosol]
   Genes: (k79_113_34 and k79_119_8) or (k79_74_17 and k79_74_18 and k79_74_19 and k79_74_20)

163. Xylobiose ABC transport (XYLBabc)
   ATP [cytosol] + H2O [cytosol] + Xylobiose [extracellular space] → ADP [cytosol] + H+ [cytosol] + Phosphate [cytosol] + Xylobiose [cytosol]
   Genes: k79_113_34 and k79_119_8

164. D-xylose transport via ABC system (XYLabc)
   ATP [cytosol] + H2O [cytosol] + D-Xylose [extracellular space] → ADP [cytosol] + H+ [cytosol] + Phosphate [cytosol] + D-Xylose [cytosol]
   Genes: k79_7_80 or (k79_113_34 and k79_119_8) or (k79_74_17 and k79_74_18 and k79_74_19 and k79_74_20)

165. D-xylose transport in via proton symport (XYLt2)
   H+ [extracellular space] + D-Xylose [extracellular space] → H+ [cytosol] + D-Xylose [cytosol]
   Genes: k79_64_5

166. Zinc transport via ABC system (ZNabc), EC 3.6.3.5
   ATP [cytosol] + H2O [cytosol] + Zinc [extracellular space] → ADP [cytosol] + H+ [cytosol] + Phosphate [cytosol] + Zinc [cytosol]
   Genes: k79_111_21 or k79_121_46 or k79_70_20 or k79_74_19 or (k79_121_43 and k79_121_46) or (k79_121_43 and k79_121_69) or (k79_121_45 and k79_121_46) or (k79_121_46 and k79_121_47)

167. Facilitated diffusion (r0963)
   Folate [extracellular space] → Folate [cytosol]
   Genes: k79_44_4 and k79_44_5 and k79_44_6

168. Acetoin transport via ABC system (ACTNabc)
   R Acetoin [extracellular space] + ATP [cytosol] + H2O [cytosol] → R Acetoin [cytosol] + ADP [cytosol] + H+ [cytosol] + Phosphate [cytosol]
   Genes: k79_27_41 or (k79_40_22 and k79_40_23 and k79_43_26)

169. Acetoin efflux  via ABC system (ACTNabc1)
   R Acetoin [cytosol] + ATP [cytosol] + H2O [cytosol] → R Acetoin [extracellular space] + ADP [cytosol] + H+ [cytosol] + Phosphate [cytosol]
   Genes: k79_40_22 and k79_40_23 and k79_43_26

170. Choline transport via ABC system (CHLabc)
   ATP [cytosol] + Choline [extracellular space] + H2O [cytosol] → ADP [cytosol] + Choline [cytosol] + H+ [cytosol] + Phosphate [cytosol]
   Genes: k79_40_26 or k79_44_4 or k79_45_7 or k79_64_8 or (k79_121_46 and k79_64_8)

171. T00114b (CHLabc_rev)
   ATP [cytosol] + Choline [cytosol] + H2O [cytosol] → ADP [cytosol] + Choline [extracellular space] + H+ [cytosol] + Phosphate [cytosol]

172. Cobalt (Co+2) transport via diffusion (extracellular to cytoplasm) (COBALTt5)
   Co2+ [cytosol] ⇌ Co2+ [extracellular space]
   Genes: k79_27_7 or k79_62_29 or k79_96_13

173. Cobalt transport via ABC system (COabc)
   ATP [cytosol] + Co2+ [extracellular space] + H2O [cytosol] → ADP [cytosol] + Co2+ [cytosol] + H+ [cytosol] + Phosphate [cytosol]
   Genes: k79_106_16 or k79_44_4 or k79_44_5 or k79_74_19 or (k79_44_4 and k79_44_5 and k79_44_6)

174. Copper transport via ABC system (Cuabc), EC 3.6.3.4
   ATP [cytosol] + Copper [extracellular space] + H2O [cytosol] → ADP [cytosol] + Copper [cytosol] + H+ [cytosol] + Phosphate [cytosol]
   Genes: k79_70_36

175. Copper export via ATPase (Cut1), EC 3.6.3.4
   ATP [cytosol] + Copper [cytosol] + H2O [cytosol] → ADP [cytosol] + Copper [extracellular space] + H+ [cytosol] + Phosphate [cytosol]
   Genes: k79_70_36

176. D-methionine transport via ABC system (METDabc)
   ATP [cytosol] + H2O [cytosol] + D-Methionine [extracellular space] → ADP [cytosol] + H+ [cytosol] + D-Methionine [cytosol] + Phosphate [cytosol]
   Genes: (k79_129_43 and k79_78_29) or (k79_129_42 and k79_129_43 and k79_129_44) or (k79_129_42 and k79_78_29 and k79_78_30) or (k79_41_9 and k79_89_10 and k79_89_11) or (k79_78_29 and k79_78_30 and k79_78_31)

177. Methionine antiporter (METte)
   H+ [extracellular space] + D-Methionine [cytosol] → H+ [cytosol] + D-Methionine [extracellular space]
   Genes: k79_106_19

178. Magnesium transport via ABC system (MG2abc), EC 3.6.3.2
   ATP [cytosol] + H2O [cytosol] + Magnesium [extracellular space] → ADP [cytosol] + H+ [cytosol] + Magnesium [cytosol] + Phosphate [cytosol]
   Genes: k79_96_13

179. Magnesium transport in/out via permease (no H+) (MGt5)
   Magnesium [cytosol] ⇌ Magnesium [extracellular space]
   Genes: k79_27_7 or k79_49_34 or k79_62_29 or k79_70_120 or k79_96_13

180. Nickel transport via ABC system (NIabc), EC 3.6.3.24
   ATP [cytosol] + H2O [cytosol] + Nickel [extracellular space] → ADP [cytosol] + H+ [cytosol] + Nickel [cytosol] + Phosphate [cytosol]
   Genes: k79_74_19 or k79_78_29 or (k79_119_8 and k79_74_21) or (k79_14_12 and k79_74_17)

181. Nickel transport in/out via permease(noH+) (NIt5)
   Nickel [cytosol] ⇌ Nickel [extracellular space]

182. D-ribose transport via ABC system (RIBabc), EC 3.6.3.17
   ATP [cytosol] + H2O [cytosol] + D-Ribose [extracellular space] → ADP [cytosol] + H+ [cytosol] + Phosphate [cytosol] + D-Ribose [cytosol]
   Genes: k79_129_31 or k79_7_80 or (k79_117_46 and k79_64_4) or (k79_117_47 and k79_4_3) or (k79_117_45 and k79_117_46 and k79_117_47 and k79_4_3)

183. D ribose transport out via ABC system (RIBabc1)
   ATP [cytosol] + H2O [cytosol] + D-Ribose [cytosol] → ADP [cytosol] + H+ [cytosol] + Phosphate [cytosol] + D-Ribose [extracellular space]
   Genes: k79_7_80